bin.5.permissive (franciscozorrilla/metaGEM): Folate Metabolism
Organism: an organism or community that the file does not name
7 reactions and 4 genes.
The model file names no subsystems; reactions are grouped by the subsystem or pathway that their identifiers have in BiGG, VMH, KEGG or MetaCyc, so a group may be only a fragment of its pathway.

reaction | equation | compartment | EC | gene rule | PMID
Dihydrofolate reductase | 7,8-Dihydrofolate + Nicotinamide adenine dinucleotide phosphate ⇌ Nicotinamide adenine dinucleotide phosphate - reduced + Folate | cytosol | - | - | -
Glycolaldehyde dehydrogenase | Glycolaldehyde + H2O + Nicotinamide adenine dinucleotide → Glycolate + 2 H+ + Nicotinamide adenine dinucleotide - reduced | cytosol | 1.2.1.21 | - | -
Formyltetrahydrofolate deformylase | 10-Formyltetrahydrofolate + H2O → Formate + H+ + 5,6,7,8-Tetrahydrofolate | cytosol | 3.5.1.10 | - | -
Glycine Cleavage System | Glycine + Nicotinamide adenine dinucleotide + 5,6,7,8-Tetrahydrofolate → CO2 + 5,10-Methylenetetrahydrofolate + Nicotinamide adenine dinucleotide - reduced + Ammonium | cytosol | 2.1.2.10 | NODE_101_length_4705_cov_3_160215 and NODE_207_length_2837_cov_2_718188 | -
Methylenetetrahydrofolate dehydrogenase (NADP) | 5,10-Methylenetetrahydrofolate + Nicotinamide adenine dinucleotide phosphate ⇌ 5,10-Methenyltetrahydrofolate + Nicotinamide adenine dinucleotide phosphate - reduced | cytosol | 1.5.1.5 | NODE_123_length_4244_cov_2_859394 | -
Methenyltetrahydrofolate cyclohydrolase | H2O + 5,10-Methenyltetrahydrofolate ⇌ 10-Formyltetrahydrofolate + H+ | cytosol | 3.5.4.9 | NODE_123_length_4244_cov_2_859394 or NODE_67_length_5988_cov_2_567841 | -
Methylenetetrahydrofolate dehydrogenase  NAD | 5,10-Methylenetetrahydrofolate + Nicotinamide adenine dinucleotide → 5,10-Methenyltetrahydrofolate + Nicotinamide adenine dinucleotide - reduced | cytosol | 1.5.1.15 | NODE_67_length_5988_cov_2_567841 | -

Genes: NODE_101_length_4705_cov_3_160215, NODE_207_length_2837_cov_2_718188, NODE_123_length_4244_cov_2_859394, NODE_67_length_5988_cov_2_567841